gluconeogenesis I in an organism or community that the file does not name
Subsystem of 374_genome (pavan-kumar-s/community_modelling), a genome-scale metabolic model of an organism or community that the file does not name. It holds 19 reactions and 9 genes.

1. ATP:pyruvate,water phosphotransferase (rxn00147_c0), EC 2.7.9.2
   H2O + ATP + Pyruvate => 3 H+ + Phosphate + AMP + Phosphoenolpyruvate  (cytosol)

2. ATP:oxaloacetate carboxy-lyase (transphosphorylating;phosphoenolpyruvate-forming) (rxn00247_c0), EC 4.1.1.49
   ATP + Oxaloacetate <=> ADP + CO2 + Phosphoenolpyruvate  (cytosol)
   Genes: NODE_1_631026_632552

3. 2-phospho-D-glycerate hydro-lyase (phosphoenolpyruvate-forming) (rxn00459_c0), EC 4.2.1.11
   2-Phospho-D-glycerate <=> H2O + Phosphoenolpyruvate  (cytosol)
   Genes: NODE_1_51700_52986

4. D-Fructose-1,6-bisphosphate 1-phosphohydrolase (rxn00549_c0), EC 3.1.3.11
   H2O + D-fructose-1,6-bisphosphate => Phosphate + D-fructose-6-phosphate  (cytosol)
   Genes: NODE_1_583961_582120

5. D-glucose-6-phosphate aldose-ketose-isomerase (rxn00558_c0), EC 5.3.1.9
   D-glucose-6-phosphate <=> D-fructose-6-phosphate  (cytosol)
   Genes: NODE_2_343048_341384

6. beta-D-Glucose 6-phosphate ketol-isomerase (rxn02380_c0), EC 5.3.1.9
   beta-D-Glucose 6-phosphate <=> D-fructose-6-phosphate  (cytosol)
   Genes: NODE_2_343048_341384

7. D-fructose-1,6-bisphosphate D-glyceraldehyde-3-phosphate-lyase (glycerone-phosphate-forming) (rxn00786_c0), EC 4.1.2.13, 4.1.2.7
   D-fructose-1,6-bisphosphate <=> Glycerone-phosphate + Glyceraldehyde3-phosphate  (cytosol)
   Genes: NODE_2_430677_429817

8. D-glyceraldehyde-3-phosphate aldose-ketose-isomerase (rxn00747_c0), EC 5.3.1.1
   Glyceraldehyde3-phosphate <=> Glycerone-phosphate  (cytosol)
   Genes: NODE_2_388238_387531

9. Sedoheptulose 1,7-bisphosphate D-glyceraldehyde-3-phosphate-lyase (rxn01334_c0), EC 4.1.2.13, 4.1.2.7
   Sedoheptulose 1,7-bisphosphate <=> Glycerone-phosphate + D-Erythrose4-phosphate  (cytosol)
   Genes: NODE_2_430677_429817

10. D-Fructose 1-phosphate D-glyceraldehyde-3-phosphate-lyase (rxn01870_c0), EC 4.1.2.13, 4.1.2.7
   D-fructose-1-phosphate <=> Glycerone-phosphate + D-Glyceraldehyde  (cytosol)
   Genes: NODE_2_430677_429817

11. beta-D-fructose-1,6-bisphosphate D-glyceraldehyde-3-phosphate-lyase (glycerone-phosphate-forming) (rxn15116_c0), EC 4.1.2.13, 4.1.2.7
   1,6-di-O-phosphonato-beta-D-fructofuranose <=> Glycerone-phosphate + Glyceraldehyde3-phosphate  (cytosol)
   Genes: NODE_2_430677_429817

12. D-Glyceraldehyde-3-phosphate:NAD+ oxidoreductase(phosphorylating) (rxn00781_c0), EC 1.2.1.12
   Phosphate + NAD + Glyceraldehyde3-phosphate <=> H+ + NADH + 1,3-Bisphospho-D-glycerate  (cytosol)
   Genes: NODE_2_390593_389577

13. ATP:3-phospho-D-glycerate 1-phosphotransferase (rxn01100_c0), EC 2.7.2.3
   ATP + 3-Phosphoglycerate <=> ADP + 1,3-Bisphospho-D-glycerate  (cytosol)
   Genes: NODE_2_389421_388243

14. 2-Phospho-D-glycerate 2,3-phosphomutase (rxn01106_c0), EC 5.4.2.12
   2-Phospho-D-glycerate <=> 3-Phosphoglycerate  (cytosol)
   Genes: NODE_2_387471_385933

15. alpha-D-Glucose 6-phosphate ketol-isomerase (rxn01977_c0), EC 5.3.1.9
   D-glucose-6-phosphate <=> beta-D-Glucose 6-phosphate  (cytosol)
   Genes: NODE_2_343048_341384

16. 3-Phospho-D-erythronate hydro-lyase (rxn02936_c0), EC 4.2.1.11
   3-Phospho-D-erythronate <=> H2O + Phosphoenol-4-deoxy-3-tetrulosonate  (cytosol)
   Genes: NODE_1_51700_52986

17. alpha-D-Glucose 6-phosphate ketol-isomerase (rxn15364_c0), EC 5.3.1.9
   6-O-phosphonato-alpha-D-glucopyranose <=> 6-O-phosphonato-beta-D-fructofuranose  (cytosol)
   Genes: NODE_2_343048_341384

18. beta-D-Fructose 1,6-bisphosphate 1-phosphohydrolase (rxn15494_c0), EC 3.1.3.11
   H2O + 1,6-di-O-phosphonato-beta-D-fructofuranose => Phosphate + 6-O-phosphonato-beta-D-fructofuranose  (cytosol)
   Genes: NODE_1_583961_582120

19. Fructose-bisphosphatase (rxn33589_c0), EC 3.1.3.11
   H2O + 1,6-di-O-phosphonato-beta-D-fructofuranose => Phosphate + D-fructose-6-phosphate  (cytosol)
   Genes: NODE_1_583961_582120

Genes: NODE_1_631026_632552, NODE_1_51700_52986, NODE_1_583961_582120, NODE_2_343048_341384, NODE_2_388238_387531, NODE_2_390593_389577, NODE_2_430677_429817, NODE_2_389421_388243, NODE_2_387471_385933